Pathway: Metabolic pathways - Aminobacter sp. Y103A (part 2 of 9)
KEGG pathway amis01100
Organism: Aminobacter sp. Y103A (Prokaryotes > Bacteria > Alphaproteobacteria > Aminobacter)
Genes are placed on KEGG's reference pathway by orthology. The organism may not use every step.

[Cobalamin biosynthesis, aerobic, uroporphyrinogen III => precorrin 2 => cobyrinate a,c-diamide (module M00925, complete in this genome)]
8) Precorrin 6Y <=> Precorrin 8X. 2 S-Adenosyl-L-methionine + Precorrin 6Y <=> 2 S-Adenosyl-L-homocysteine + Precorrin 8X + CO2 (R05149, EC 2.1.1.132). Catalysed by precorrin-6B C5,15-methyltransferase / cobalt-precorrin-6B C5,C15-methyltransferase: Amn_35140.
9) Precorrin 8X <=> Hydrogenobyrinate (R05177, EC 5.4.99.61). Catalysed by precorrin-8X/cobalt-precorrin-8 methylmutase: Amn_35100.
10) Hydrogenobyrinate <=> Hydrogenobyrinate a,c diamide. Hydrogenobyrinate + 2 L-Glutamine + 2 ATP + 2 H2O <=> Hydrogenobyrinate a,c diamide + 2 Orthophosphate + 2 L-Glutamate + 2 ADP (R05224, EC 6.3.5.9). Catalysed by cobyrinic acid a,c-diamide synthase: Amn_35190.
11) Hydrogenobyrinate a,c diamide <=> Cob(II)yrinate a,c diamide. Hydrogenobyrinate a,c diamide + Cobalt ion + ATP + H2O <=> Cob(II)yrinate a,c diamide + Orthophosphate + ADP + H+ (R05227, EC 6.6.1.2). Catalysed by cobaltochelatase CobN: Amn_35080; cobaltochelatase CobS: Amn_46490; cobaltochelatase CobT: Amn_46480.

[Histidine biosynthesis, PRPP => histidine (module M00026, complete in this genome)]
1) 5-Phospho-alpha-D-ribose 1-diphosphate <=> 1-(5-Phospho-D-ribosyl)-ATP. 1-(5-Phospho-D-ribosyl)-ATP + Diphosphate <=> ATP + 5-Phospho-alpha-D-ribose 1-diphosphate (R01071, EC 2.4.2.17). Catalysed by ATP phosphoribosyltransferase: Amn_14680; ATP phosphoribosyltransferase regulatory subunit: Amn_14670.
2) 1-(5-Phospho-D-ribosyl)-ATP <=> Phosphoribosyl-AMP. 1-(5-Phospho-D-ribosyl)-ATP + H2O <=> Phosphoribosyl-AMP + Diphosphate (R04035, EC 3.6.1.31). Catalysed by phosphoribosyl-ATP pyrophosphohydrolase: Amn_00260.
3) Phosphoribosyl-AMP <=> 5-(5-Phospho-D-ribosylaminoformimino)-1-(5-phosphoribosyl)-imidazole-4-carboxamide. Phosphoribosyl-AMP + H2O <=> 5-(5-Phospho-D-ribosylaminoformimino)-1-(5-phosphoribosyl)-imidazole-4-carboxamide (R04037, EC 3.5.4.19). Catalysed by phosphoribosyl-AMP cyclohydrolase: Amn_30230.
4) 5-(5-Phospho-D-ribosylaminoformimino)-1-(5-phosphoribosyl)-imidazole-4-carboxamide <=> N-(5'-Phospho-D-1'-ribulosylformimino)-5-amino-1-(5''-phospho-D-ribosyl)-4-imidazolecarboxamide (R04640, EC 5.3.1.16). Catalysed by phosphoribosylformimino-5-aminoimidazole carboxamide ribotide isomerase: Amn_00240.
5) N-(5'-Phospho-D-1'-ribulosylformimino)-5-amino-1-(5''-phospho-D-ribosyl)-4-imidazolecarboxamide <=> D-erythro-1-(Imidazol-4-yl)glycerol 3-phosphate. N-(5'-Phospho-D-1'-ribulosylformimino)-5-amino-1-(5''-phospho-D-ribosyl)-4-imidazolecarboxamide + L-Glutamine <=> D-erythro-1-(Imidazol-4-yl)glycerol 3-phosphate + 1-(5'-Phosphoribosyl)-5-amino-4-imidazolecarboxamide + L-Glutamate (R04558, EC 4.3.2.10). Catalysed by imidazole glycerol-phosphate synthase subunit HisF: Amn_00250; imidazole glycerol-phosphate synthase subunit HisH: Amn_00220.
6) D-erythro-1-(Imidazol-4-yl)glycerol 3-phosphate <=> 3-(Imidazol-4-yl)-2-oxopropyl phosphate. D-erythro-1-(Imidazol-4-yl)glycerol 3-phosphate <=> 3-(Imidazol-4-yl)-2-oxopropyl phosphate + H2O (R03457, EC 4.2.1.19). Catalysed by imidazoleglycerol-phosphate dehydratase: Amn_00200.
7) 3-(Imidazol-4-yl)-2-oxopropyl phosphate <=> L-Histidinol phosphate. L-Histidinol phosphate + 2-Oxoglutarate <=> 3-(Imidazol-4-yl)-2-oxopropyl phosphate + L-Glutamate (R03243, EC 2.6.1.9). Catalysed by histidinol-phosphate aminotransferase: Amn_09900, Amn_18040, Amn_46250, Amn_pa02810.
8) L-Histidinol phosphate <=> L-Histidinol. L-Histidinol phosphate + H2O <=> L-Histidinol + Orthophosphate (R03013, EC 3.1.3.15). Catalysed by histidinol-phosphatase: Amn_37770, Amn_43200.
9) L-Histidinol <=> L-Histidinal. L-Histidinol + NAD+ <=> L-Histidinal + NADH + H+ (R03012, EC 1.1.1.23). Catalysed by histidinol dehydrogenase: Amn_13710.
10) L-Histidinal <=> L-Histidine. L-Histidinal + H2O + NAD+ <=> L-Histidine + NADH + H+ (R01163, EC 1.1.1.23). Catalysed by histidinol dehydrogenase: Amn_13710.

[Glycolysis (Embden-Meyerhof pathway), glucose => pyruvate (module M00001, complete in this genome)]
1) alpha-D-Glucose <=> alpha-D-Glucose 6-phosphate. ATP + alpha-D-Glucose <=> ADP + alpha-D-Glucose 6-phosphate (R01786, EC 2.7.1.2). Catalysed by glucokinase: Amn_01030.
2) alpha-D-Glucose 6-phosphate <=> D-Fructose 6-phosphate. Reaction R13199 (Amn_08490), as in step 9 of module M00004.
3) D-Fructose 6-phosphate <=> D-Fructose 1,6-bisphosphate. ATP + D-Fructose 6-phosphate <=> ADP + D-Fructose 1,6-bisphosphate (R00756, EC 2.7.1.11). Catalysed by ATP-dependent phosphofructokinase / diphosphate-dependent phosphofructokinase: Amn_44620.
4) D-Fructose 1,6-bisphosphate <=> Glycerone phosphate + D-Glyceraldehyde 3-phosphate (R01068, EC 4.1.2.13). Catalysed by fructose-bisphosphate aldolase, class I: Amn_47950.
5) Glycerone phosphate <=> D-Glyceraldehyde 3-phosphate. D-Glyceraldehyde 3-phosphate <=> Glycerone phosphate (R01015, EC 5.3.1.1). Catalysed by triosephosphate isomerase (TIM): Amn_26500.
6) D-Glyceraldehyde 3-phosphate <=> 3-Phospho-D-glyceroyl phosphate. D-Glyceraldehyde 3-phosphate + Orthophosphate + NAD+ <=> 3-Phospho-D-glyceroyl phosphate + NADH + H+ (R01061, EC 1.2.1.12). Catalysed by glyceraldehyde 3-phosphate dehydrogenase (phosphorylating): Amn_47890.
7) 3-Phospho-D-glyceroyl phosphate <=> 3-Phospho-D-glycerate. ATP + 3-Phospho-D-glycerate <=> ADP + 3-Phospho-D-glyceroyl phosphate (R01512, EC 2.7.2.3). Catalysed by phosphoglycerate kinase: Amn_47930.
8) 3-Phospho-D-glycerate <=> 2-Phospho-D-glycerate. 2-Phospho-D-glycerate <=> 3-Phospho-D-glycerate (R01518, EC 5.4.2.11). Catalysed by 2,3-bisphosphoglycerate-dependent phosphoglycerate mutase: Amn_01000.
9) 2-Phospho-D-glycerate <=> Phosphoenolpyruvate. 2-Phospho-D-glycerate <=> Phosphoenolpyruvate + H2O (R00658, EC 4.2.1.11). Catalysed by enolase 1/2/3: Amn_26590.
10) Phosphoenolpyruvate <=> Pyruvate. ATP + Pyruvate <=> ADP + Phosphoenolpyruvate (R00200, EC 2.7.1.40). Catalysed by pyruvate kinase: Amn_48780.

[Lysine biosynthesis, succinyl-DAP pathway, aspartate => lysine (module M00016, complete in this genome)]
1) L-Aspartate <=> 4-Phospho-L-aspartate. ATP + L-Aspartate <=> ADP + 4-Phospho-L-aspartate (R00480, EC 2.7.2.4). Catalysed by aspartate kinase: Amn_45530, Amn_pa02010.
2) 4-Phospho-L-aspartate <=> L-Aspartate 4-semialdehyde. L-Aspartate 4-semialdehyde + Orthophosphate + NADP+ <=> 4-Phospho-L-aspartate + NADPH + H+ (R02291, EC 1.2.1.11). Catalysed by aspartate-semialdehyde dehydrogenase: Amn_53820.
3) L-Aspartate 4-semialdehyde <=> (2S,4S)-4-Hydroxy-2,3,4,5-tetrahydrodipicolinate. L-Aspartate 4-semialdehyde + Pyruvate <=> (2S,4S)-4-Hydroxy-2,3,4,5-tetrahydrodipicolinate + H2O (R10147, EC 4.3.3.7). Catalysed by 4-hydroxy-tetrahydrodipicolinate synthase: Amn_13160, Amn_15150, Amn_18100, Amn_24880, Amn_39640, Amn_pa03570.
4) (2S,4S)-4-Hydroxy-2,3,4,5-tetrahydrodipicolinate <=> 2,3,4,5-Tetrahydrodipicolinate. 2,3,4,5-Tetrahydrodipicolinate + NAD+ + H2O <=> (2S,4S)-4-Hydroxy-2,3,4,5-tetrahydrodipicolinate + NADH + H+ (R04198, EC 1.17.1.8). Catalysed by 4-hydroxy-tetrahydrodipicolinate reductase: Amn_01010, Amn_29680. Alternatively: 2,3,4,5-Tetrahydrodipicolinate + NADP+ + H2O <=> (2S,4S)-4-Hydroxy-2,3,4,5-tetrahydrodipicolinate + NADPH + H+ (R04199, EC 1.17.1.8). Catalysed by 4-hydroxy-tetrahydrodipicolinate reductase: Amn_01010, Amn_29680.
5) 2,3,4,5-Tetrahydrodipicolinate <=> N-Succinyl-2-L-amino-6-oxoheptanedioate. Succinyl-CoA + 2,3,4,5-Tetrahydrodipicolinate + H2O <=> CoA + N-Succinyl-2-L-amino-6-oxoheptanedioate (R04365, EC 2.3.1.117). Catalysed by 2,3,4,5-tetrahydropyridine-2,6-dicarboxylate N-succinyltransferase: Amn_07880.
6) N-Succinyl-2-L-amino-6-oxoheptanedioate <=> N-Succinyl-LL-2,6-diaminoheptanedioate. N-Succinyl-LL-2,6-diaminoheptanedioate + 2-Oxoglutarate <=> N-Succinyl-2-L-amino-6-oxoheptanedioate + L-Glutamate (R04475, EC 2.6.1.17). Catalysed by acetylornithine/N-succinyldiaminopimelate aminotransferase: Amn_09240.
7) N-Succinyl-LL-2,6-diaminoheptanedioate <=> LL-2,6-Diaminoheptanedioate. N-Succinyl-LL-2,6-diaminoheptanedioate + H2O <=> Succinate + LL-2,6-Diaminoheptanedioate (R02734, EC 3.5.1.18). Catalysed by succinyl-diaminopimelate desuccinylase: Amn_07820, Amn_33730.
8) LL-2,6-Diaminoheptanedioate <=> meso-2,6-Diaminoheptanedioate (R02735, EC 5.1.1.7). Catalysed by diaminopimelate epimerase: Amn_52740.
9) meso-2,6-Diaminoheptanedioate <=> L-Lysine. meso-2,6-Diaminoheptanedioate <=> L-Lysine + CO2 (R00451, EC 4.1.1.20). Catalysed by diaminopimelate decarboxylase: Amn_46080.

[Deoxyribonucleotide biosynthesis, ADP/GDP/CDP/UDP => dATP/dGTP/dCTP/dUTP (module M00053, complete in this genome)]
1) ADP <=> dADP. dADP + Thioredoxin disulfide + H2O <=> Thioredoxin + ADP (R02017, EC 1.17.4.1). Catalysed by ribonucleoside-diphosphate reductase alpha chain: Amn_05530, Amn_31800; ribonucleoside-diphosphate reductase beta chain: Amn_05540.
2) dADP <=> dATP. ATP + dADP <=> ADP + dATP (R01137, EC 2.7.4.6). Catalysed by nucleoside-diphosphate kinase: Amn_19710.
3) New starting compound: GDP <=> dGDP. dGDP + Thioredoxin disulfide + H2O <=> GDP + Thioredoxin (R02019, EC 1.17.4.1). Catalysed by ribonucleoside-diphosphate reductase alpha chain: Amn_05530, Amn_31800; ribonucleoside-diphosphate reductase beta chain: Amn_05540.
4) dGDP <=> dGTP. ATP + dGDP <=> ADP + dGTP (R01857, EC 2.7.4.6). Catalysed by nucleoside-diphosphate kinase: Amn_19710.
5) New starting compound: CDP <=> dCDP. dCDP + Thioredoxin disulfide + H2O <=> Thioredoxin + CDP (R02024, EC 1.17.4.1). Catalysed by ribonucleoside-diphosphate reductase alpha chain: Amn_05530, Amn_31800; ribonucleoside-diphosphate reductase beta chain: Amn_05540.
6) dCDP <=> dCTP. ATP + dCDP <=> ADP + dCTP (R02326, EC 2.7.4.6). Catalysed by nucleoside-diphosphate kinase: Amn_19710.
7) New starting compound: UDP <=> dUDP. dUDP + Thioredoxin disulfide + H2O <=> Thioredoxin + UDP (R02018, EC 1.17.4.1). Catalysed by ribonucleoside-diphosphate reductase alpha chain: Amn_05530, Amn_31800; ribonucleoside-diphosphate reductase beta chain: Amn_05540.
8) dUDP <=> dUTP. ATP + dUDP <=> ADP + dUTP (R02331, EC 2.7.4.6). Catalysed by nucleoside-diphosphate kinase: Amn_19710.

[Gluconeogenesis, oxaloacetate => fructose-6P (module M00003, complete in this genome)]
1) Oxaloacetate <=> Phosphoenolpyruvate. ATP + Oxaloacetate <=> ADP + Phosphoenolpyruvate + CO2 (R00341, EC 4.1.1.49). Catalysed by phosphoenolpyruvate carboxykinase (ATP): Amn_00310.
2) Phosphoenolpyruvate <=> 2-Phospho-D-glycerate. Reaction R00658 (Amn_26590), as in step 9 of module M00001.
3) 2-Phospho-D-glycerate <=> 3-Phospho-D-glycerate. Reaction R01518 (Amn_01000), as in step 8 of module M00001.
4) 3-Phospho-D-glycerate <=> 3-Phospho-D-glyceroyl phosphate. Reaction R01512 (Amn_47930), as in step 7 of module M00001.
5) 3-Phospho-D-glyceroyl phosphate <=> D-Glyceraldehyde 3-phosphate. Reaction R01061 (Amn_47890), as in step 6 of module M00001.
6) D-Glyceraldehyde 3-phosphate <=> Glycerone phosphate. Reaction R01015 (Amn_26500), as in step 5 of module M00001.
7) Glycerone phosphate + D-Glyceraldehyde 3-phosphate <=> D-Fructose 1,6-bisphosphate. Reaction R01068 (Amn_47950), as in step 4 of module M00001.
8) D-Fructose 1,6-bisphosphate <=> D-Fructose 6-phosphate. D-Fructose 1,6-bisphosphate + H2O <=> D-Fructose 6-phosphate + Orthophosphate (R00762, EC 3.1.3.11). Catalysed by fructose-1,6-bisphosphatase II / sedoheptulose-1,7-bisphosphatase: Amn_30260.

[PreQ1 biosynthesis, GTP => 7-Aminomethyl-7-deazaguanine (module M00988, complete in this genome)]
1) GTP <=> Formamidopyrimidine nucleoside triphosphate. GTP + H2O <=> Formamidopyrimidine nucleoside triphosphate (R00428, EC 3.5.4.16). Catalysed by GTP cyclohydrolase IA: Amn_30220.
2) Formamidopyrimidine nucleoside triphosphate <=> 2,5-Diaminopyrimidine nucleoside triphosphate. Formamidopyrimidine nucleoside triphosphate + H2O <=> 2,5-Diaminopyrimidine nucleoside triphosphate + Formate (R05046, EC 3.5.4.16). Catalysed by GTP cyclohydrolase IA: Amn_30220.
3) 2,5-Diaminopyrimidine nucleoside triphosphate <=> 2,5-Diamino-6-(5'-triphosphoryl-3',4'-trihydroxy-2'-oxopentyl)-amino-4-oxopyrimidine (R05048, EC 3.5.4.16). Catalysed by GTP cyclohydrolase IA: Amn_30220.
4) 2,5-Diamino-6-(5'-triphosphoryl-3',4'-trihydroxy-2'-oxopentyl)-amino-4-oxopyrimidine <=> 7,8-Dihydroneopterin 3'-triphosphate. 7,8-Dihydroneopterin 3'-triphosphate + H2O <=> 2,5-Diamino-6-(5'-triphosphoryl-3',4'-trihydroxy-2'-oxopentyl)-amino-4-oxopyrimidine (R04639, EC 3.5.4.16). Catalysed by GTP cyclohydrolase IA: Amn_30220.
5) 7,8-Dihydroneopterin 3'-triphosphate <=> 6-Carboxy-5,6,7,8-tetrahydropterin. 7,8-Dihydroneopterin 3'-triphosphate + H2O <=> 6-Carboxy-5,6,7,8-tetrahydropterin + Acetaldehyde + Triphosphate (R09959, EC 4.1.2.50). Catalysed by 6-pyruvoyltetrahydropterin/6-carboxytetrahydropterin synthase: Amn_09990, Amn_11270, Amn_pa00870.
6) 6-Carboxy-5,6,7,8-tetrahydropterin <=> 7-Carboxy-7-carbaguanine. 6-Carboxy-5,6,7,8-tetrahydropterin <=> 7-Carboxy-7-carbaguanine + Ammonia (R10002, EC 4.3.99.3). Catalysed by 7-carboxy-7-deazaguanine synthase: Amn_09980, Amn_11280, Amn_pc00550.
7) 7-Carboxy-7-carbaguanine <=> 7-Cyano-7-carbaguanine. 2 ATP + Ammonia + 7-Carboxy-7-carbaguanine <=> 2 AMP + 2 Diphosphate + 7-Cyano-7-carbaguanine (R09978, EC 6.3.4.20). Catalysed by 7-cyano-7-deazaguanine synthase: Amn_10000, Amn_11260.
8) 7-Cyano-7-carbaguanine <=> 7-Aminomethyl-7-carbaguanine. 7-Aminomethyl-7-carbaguanine + 2 NADP+ <=> 7-Cyano-7-carbaguanine + 2 NADPH + 2 H+ (R07605, EC 1.7.1.13). Catalysed by 7-cyano-7-deazaguanine reductase: Amn_22500.

[Shikimate pathway, phosphoenolpyruvate + erythrose-4P => chorismate (module M00022, complete in this genome)]
1) Phosphoenolpyruvate + D-Erythrose 4-phosphate <=> 2-Dehydro-3-deoxy-D-arabino-heptonate 7-phosphate. Phosphoenolpyruvate + D-Erythrose 4-phosphate + H2O <=> 2-Dehydro-3-deoxy-D-arabino-heptonate 7-phosphate + Orthophosphate (R01826, EC 2.5.1.54). Catalysed by 3-deoxy-7-phosphoheptulonate synthase: Amn_32850.
2) 2-Dehydro-3-deoxy-D-arabino-heptonate 7-phosphate <=> 3-Dehydroquinate. 2-Dehydro-3-deoxy-D-arabino-heptonate 7-phosphate <=> 3-Dehydroquinate + Orthophosphate (R03083, EC 4.2.3.4). Catalysed by 3-dehydroquinate synthase: Amn_46560.
3) 3-Dehydroquinate <=> 3-Dehydroshikimate. 3-Dehydroquinate <=> 3-Dehydroshikimate + H2O (R03084, EC 4.2.1.10). Catalysed by 3-dehydroquinate dehydratase II: Amn_31310.
4) 3-Dehydroshikimate <=> Shikimate. Shikimate + NADP+ <=> 3-Dehydroshikimate + NADPH + H+ (R02413, EC 1.1.1.25). Catalysed by shikimate dehydrogenase: Amn_00030.
5) Shikimate <=> Shikimate 3-phosphate. ATP + Shikimate <=> ADP + Shikimate 3-phosphate (R02412, EC 2.7.1.71). Catalysed by shikimate kinase: Amn_46570.
6) Shikimate 3-phosphate <=> 5-O-(1-Carboxyvinyl)-3-phosphoshikimate. Phosphoenolpyruvate + Shikimate 3-phosphate <=> Orthophosphate + 5-O-(1-Carboxyvinyl)-3-phosphoshikimate (R03460, EC 2.5.1.19). Catalysed by 3-phosphoshikimate 1-carboxyvinyltransferase: Amn_01280.
7) 5-O-(1-Carboxyvinyl)-3-phosphoshikimate <=> Chorismate. 5-O-(1-Carboxyvinyl)-3-phosphoshikimate <=> Chorismate + Orthophosphate (R01714, EC 4.2.3.5). Catalysed by chorismate synthase: Amn_15970.

[Glyoxylate cycle (module M00012, complete in this genome)]
1) Acetyl-CoA + Oxaloacetate <=> Citrate. Reaction R00351 (Amn_26410, Amn_38560, Amn_38570), as in step 1 of module M00009.
2) Citrate <=> cis-Aconitate. Reaction R01325 (Amn_52620), as in step 2 of module M00009.
3) cis-Aconitate <=> Isocitrate. Reaction R01900 (Amn_52620), as in step 2 of module M00009.
4) Isocitrate <=> Glyoxylate. Isocitrate <=> Succinate + Glyoxylate (R00479, EC 4.1.3.1). Catalysed by isocitrate/methylisocitrate lyase: Amn_14160.
5) Acetyl-CoA + Glyoxylate <=> (S)-Malate. (S)-Malate + CoA <=> Acetyl-CoA + H2O + Glyoxylate (R00472, EC 2.3.3.9). Catalysed by malate synthase: Amn_01790, Amn_06840, Amn_pa01270. Alternatively: L-Malyl-CoA <=> Acetyl-CoA + Glyoxylate (R00473, EC 4.1.3.24). Catalysed by malyl-CoA/(S)-citramalyl-CoA lyase: Amn_pa02870. Then: L-Malyl-CoA + H2O <=> (S)-Malate + CoA (R10612). No gene is listed for this reaction.
6) (S)-Malate <=> Oxaloacetate. Reaction R00342 (Amn_52600), as in step 10 of module M00009.

[NAD biosynthesis, aspartate => quinolinate => NAD (module M00115, complete in this genome)]
1) L-Aspartate <=> Iminoaspartate. L-Aspartate + Oxygen <=> Iminoaspartate + Hydrogen peroxide (R00481, EC 1.4.3.16). Catalysed by L-aspartate oxidase: Amn_10300, Amn_24780. Alternatively: L-Aspartate + NAD+ <=> Iminoaspartate + NADH + H+ (R07410, EC 1.4.1.21). Catalysed by aspartate dehydrogenase: Amn_24970. Alternatively: L-Aspartate + NADP+ <=> Iminoaspartate + NADPH + H+ (R07407, EC 1.4.1.21). Catalysed by aspartate dehydrogenase: Amn_24970.
2) Iminoaspartate <=> Quinolinate. Quinolinate + 2 H2O + Orthophosphate <=> Iminoaspartate + Glycerone phosphate (R04292, EC 2.5.1.72). Catalysed by quinolinate synthase: Amn_10310, Amn_24790.
3) Quinolinate <=> Nicotinate D-ribonucleotide. Nicotinate D-ribonucleotide + Diphosphate + CO2 <=> Quinolinate + 5-Phospho-alpha-D-ribose 1-diphosphate (R03348, EC 2.4.2.19). Catalysed by nicotinate-nucleotide pyrophosphorylase (carboxylating): Amn_10290, Amn_24770.
4) Nicotinate D-ribonucleotide <=> Deamino-NAD+. ATP + Nicotinate D-ribonucleotide <=> Diphosphate + Deamino-NAD+ (R03005, EC 2.7.7.18). Catalysed by nicotinate-nucleotide adenylyltransferase: Amn_50410.
5) Deamino-NAD+ <=> NAD+. ATP + Deamino-NAD+ + Ammonia <=> AMP + Diphosphate + NAD+ (R00189, EC 6.3.1.5). Catalysed by NAD+ synthase: Amn_25630, Amn_37320.

[UDP-MurNAc biosynthesis, Fru-6P => UDP-MurNAc (module M00995, complete in this genome)]
1) D-Fructose 6-phosphate <=> D-Glucosamine 6-phosphate. L-Glutamine + D-Fructose 6-phosphate <=> L-Glutamate + D-Glucosamine 6-phosphate (R00768, EC 2.6.1.16). Catalysed by glutamine---fructose-6-phosphate transaminase (isomerizing): Amn_03230, Amn_13230, Amn_27420.
2) D-Glucosamine 6-phosphate <=> alpha-D-Glucosamine 1-phosphate. alpha-D-Glucosamine 1-phosphate <=> D-Glucosamine 6-phosphate (R02060, EC 5.4.2.10). Catalysed by phosphoglucosamine mutase: Amn_49570.
3) alpha-D-Glucosamine 1-phosphate <=> N-Acetyl-alpha-D-glucosamine 1-phosphate. Acetyl-CoA + alpha-D-Glucosamine 1-phosphate <=> CoA + N-Acetyl-alpha-D-glucosamine 1-phosphate (R05332, EC 2.3.1.157). Catalysed by bifunctional UDP-N-acetylglucosamine pyrophosphorylase / glucosamine-1-phosphate N-acetyltransferase: Amn_27410.
4) N-Acetyl-alpha-D-glucosamine 1-phosphate <=> UDP-N-acetyl-alpha-D-glucosamine. UTP + N-Acetyl-alpha-D-glucosamine 1-phosphate <=> Diphosphate + UDP-N-acetyl-alpha-D-glucosamine (R00416, EC 2.7.7.23). Catalysed by bifunctional UDP-N-acetylglucosamine pyrophosphorylase / glucosamine-1-phosphate N-acetyltransferase: Amn_27410.
5) UDP-N-acetyl-alpha-D-glucosamine <=> UDP-N-acetyl-3-(1-carboxyvinyl)-D-glucosamine. Phosphoenolpyruvate + UDP-N-acetyl-alpha-D-glucosamine <=> UDP-N-acetyl-3-(1-carboxyvinyl)-D-glucosamine + Orthophosphate (R00660, EC 2.5.1.7). Catalysed by UDP-N-acetylglucosamine 1-carboxyvinyltransferase: Amn_13730, Amn_16590.
6) UDP-N-acetyl-3-(1-carboxyvinyl)-D-glucosamine <=> UDP-N-acetylmuramate. UDP-N-acetylmuramate + NAD+ <=> UDP-N-acetyl-3-(1-carboxyvinyl)-D-glucosamine + NADH + H+ (R03191, EC 1.3.1.98). Catalysed by UDP-N-acetylmuramate dehydrogenase: Amn_36260. Alternatively: UDP-N-acetylmuramate + NADP+ <=> UDP-N-acetyl-3-(1-carboxyvinyl)-D-glucosamine + NADPH + H+ (R03192, EC 1.3.1.98). Catalysed by UDP-N-acetylmuramate dehydrogenase: Amn_36260.

[Tryptophan biosynthesis, chorismate => tryptophan (module M00023, complete in this genome)]
1) Chorismate <=> Anthranilate. Chorismate + Ammonia <=> Anthranilate + Pyruvate + H2O (R00985, EC 4.1.3.27). Catalysed by anthranilate synthase: Amn_40960. Alternatively: Chorismate + L-Glutamine <=> Anthranilate + Pyruvate + L-Glutamate (R00986, EC 4.1.3.27). Catalysed by anthranilate synthase: Amn_40960.
2) Anthranilate <=> N-(5-Phospho-D-ribosyl)anthranilate. N-(5-Phospho-D-ribosyl)anthranilate + Diphosphate <=> Anthranilate + 5-Phospho-alpha-D-ribose 1-diphosphate (R01073, EC 2.4.2.18). Catalysed by anthranilate phosphoribosyltransferase: Amn_26480.
3) N-(5-Phospho-D-ribosyl)anthranilate <=> 1-(2-Carboxyphenylamino)-1-deoxy-D-ribulose 5-phosphate (R03509, EC 5.3.1.24). Catalysed by phosphoribosylanthranilate isomerase: Amn_00480.
4) 1-(2-Carboxyphenylamino)-1-deoxy-D-ribulose 5-phosphate <=> Indoleglycerol phosphate. 1-(2-Carboxyphenylamino)-1-deoxy-D-ribulose 5-phosphate <=> Indoleglycerol phosphate + CO2 + H2O (R03508, EC 4.1.1.48). Catalysed by indole-3-glycerol phosphate synthase: Amn_26470.
5) Indoleglycerol phosphate <=> L-Tryptophan. L-Serine + Indoleglycerol phosphate <=> L-Tryptophan + D-Glyceraldehyde 3-phosphate + H2O (R02722, EC 4.2.1.20). Catalysed by tryptophan synthase alpha chain: Amn_00460; tryptophan synthase beta chain: Amn_00470.

[Ornithine biosynthesis, glutamate => ornithine (module M00028, complete in this genome)]
1) L-Glutamate <=> N-Acetyl-L-glutamate. Acetyl-CoA + L-Glutamate <=> CoA + N-Acetyl-L-glutamate (R00259, EC 2.3.1.1). Catalysed by glutamate N-acetyltransferase / amino-acid N-acetyltransferase: Amn_45700.
2) N-Acetyl-L-glutamate <=> N-Acetyl-L-glutamate 5-phosphate. ATP + N-Acetyl-L-glutamate <=> ADP + N-Acetyl-L-glutamate 5-phosphate (R02649, EC 2.7.2.8). Catalysed by acetylglutamate kinase: Amn_07970.
3) N-Acetyl-L-glutamate 5-phosphate <=> N-Acetyl-L-glutamate 5-semialdehyde. N-Acetyl-L-glutamate 5-semialdehyde + Orthophosphate + NADP+ <=> N-Acetyl-L-glutamate 5-phosphate + NADPH + H+ (R03443, EC 1.2.1.38). Catalysed by N-acetyl-gamma-glutamyl-phosphate reductase: Amn_24440.
4) N-Acetyl-L-glutamate 5-semialdehyde <=> N-Acetylornithine. N-Acetylornithine + 2-Oxoglutarate <=> N-Acetyl-L-glutamate 5-semialdehyde + L-Glutamate (R02283, EC 2.6.1.11). Catalysed by acetylornithine/N-succinyldiaminopimelate aminotransferase: Amn_09240.
5) N-Acetylornithine <=> L-Ornithine. N-Acetylornithine + H2O <=> Acetate + L-Ornithine (R00669, EC 3.5.1.16). Catalysed by acetylornithine deacetylase: Amn_pa00490. Alternatively: N-Acetylornithine + L-Glutamate <=> L-Ornithine + N-Acetyl-L-glutamate (R02282, EC 2.3.1.35). Catalysed by glutamate N-acetyltransferase / amino-acid N-acetyltransferase: Amn_45700.

[Pyrimidine degradation, uracil => beta-alanine, thymine => 3-aminoisobutanoate (module M00046, complete in this genome)]
1) Uracil <=> 5,6-Dihydrouracil. 5,6-Dihydrouracil + NAD+ <=> Uracil + NADH + H+ (R00977, EC 1.3.1.1). Catalysed by dihydropyrimidine dehydrogenase (NAD+) subunit PreT: Amn_36970; dihydropyrimidine dehydrogenase (NAD+) subunit PreA: Amn_36960.
2) 5,6-Dihydrouracil <=> 3-Ureidopropionate. 5,6-Dihydrouracil + H2O <=> 3-Ureidopropionate (R02269, EC 3.5.2.2). Catalysed by dihydropyrimidinase: Amn_36850.
3) 3-Ureidopropionate <=> beta-Alanine. 3-Ureidopropionate + H2O <=> beta-Alanine + CO2 + Ammonia (R00905, EC 3.5.1.6). Catalysed by beta-ureidopropionase / N-carbamoyl-L-amino-acid hydrolase: Amn_36860, Amn_pd00530.
4) New starting compound: Thymine <=> (R)-5,6-Dihydrothymine. (R)-5,6-Dihydrothymine + NAD+ <=> Thymine + NADH + H+ (R11026, EC 1.3.1.1). Catalysed by dihydropyrimidine dehydrogenase (NAD+) subunit PreT: Amn_36970; dihydropyrimidine dehydrogenase (NAD+) subunit PreA: Amn_36960.
5) (R)-5,6-Dihydrothymine <=> (R)-3-Ureidoisobutyrate. (R)-5,6-Dihydrothymine + H2O <=> (R)-3-Ureidoisobutyrate (R03055, EC 3.5.2.2). Catalysed by dihydropyrimidinase: Amn_36850.
6) (R)-3-Ureidoisobutyrate <=> (R)-3-Amino-2-methylpropanoate. (R)-3-Ureidoisobutyrate + H2O <=> (R)-3-Amino-2-methylpropanoate + CO2 + Ammonia (R04666, EC 3.5.1.6). Catalysed by beta-ureidopropionase / N-carbamoyl-L-amino-acid hydrolase: Amn_36860, Amn_pd00530.

[Threonine biosynthesis, aspartate => homoserine => threonine (module M00018, complete in this genome)]
1) L-Aspartate <=> 4-Phospho-L-aspartate. Reaction R00480 (Amn_45530, Amn_pa02010), as in step 1 of module M00016.
2) 4-Phospho-L-aspartate <=> L-Aspartate 4-semialdehyde. Reaction R02291 (Amn_53820), as in step 2 of module M00016.
3) L-Aspartate 4-semialdehyde <=> L-Homoserine. L-Homoserine + NAD+ <=> L-Aspartate 4-semialdehyde + NADH + H+ (R01773, EC 1.1.1.3). Catalysed by homoserine dehydrogenase: Amn_30270. Alternatively: L-Homoserine + NADP+ <=> L-Aspartate 4-semialdehyde + NADPH + H+ (R01775, EC 1.1.1.3). Catalysed by homoserine dehydrogenase: Amn_30270.
4) L-Homoserine <=> O-Phospho-L-homoserine. ATP + L-Homoserine <=> ADP + O-Phospho-L-homoserine (R01771, EC 2.7.1.39). Catalysed by homoserine kinase type II: Amn_16260.
5) O-Phospho-L-homoserine <=> L-Threonine. O-Phospho-L-homoserine + H2O <=> L-Threonine + Orthophosphate (R01466, EC 4.2.3.1). Catalysed by threonine synthase: Amn_16340, Amn_pb02180.

[Pyrimidine deoxyribonucleotide biosynthesis, UDP => dTTP (module M00938, complete in this genome)]
1) UDP <=> dUDP. Reaction R02018 (Amn_05530, Amn_31800, Amn_05540), as in step 7 of module M00053.
2) dUDP <=> dUTP. Reaction R02331 (Amn_19710), as in step 8 of module M00053.
3) dUTP <=> dUMP. dUTP + H2O <=> dUMP + Diphosphate (R02100, EC 3.6.1.23). Catalysed by dUTP diphosphatase: Amn_02880.
4) dUMP <=> dTMP. dUMP + 5,10-Methylenetetrahydrofolate <=> Dihydrofolate + dTMP (R02101, EC 2.1.1.45). Catalysed by thymidylate synthase: Amn_35810.
5) dTMP <=> dTDP. ATP + dTMP <=> ADP + dTDP (R02094, EC 2.7.4.9). Catalysed by dTMP kinase: Amn_28720.
6) dTDP <=> dTTP. ATP + dTDP <=> ADP + dTTP (R02093, EC 2.7.4.6). Catalysed by nucleoside-diphosphate kinase: Amn_19710.

[Betaine degradation, bacteria, betaine => pyruvate (module M00975, complete in this genome)]
1) Betaine <=> N,N-Dimethylglycine. Betaine + NADH + H+ + Oxygen <=> N,N-Dimethylglycine + NAD+ + Formaldehyde + H2O (R13016, EC 1.14.13.251). Catalysed by glycine betaine monooxygenase A: Amn_05580; glycine betaine monooxygenase B: Amn_05590.
2) N,N-Dimethylglycine <=> Sarcosine. N,N-Dimethylglycine + Tetrahydrofolate + Electron-transferring flavoprotein <=> Sarcosine + 5,10-Methylenetetrahydrofolate + Reduced electron-transferring flavoprotein (R01565, EC 1.5.8.4). Catalysed by dimethylglycine dehydrogenase: Amn_33920, Amn_34580.
3) Sarcosine <=> Glycine. Sarcosine + H2O + Oxygen <=> Glycine + Formaldehyde + Hydrogen peroxide (R00610, EC 1.5.3.1). Catalysed by sarcosine oxidase, subunit alpha: Amn_43770; sarcosine oxidase, subunit beta: Amn_43800; sarcosine oxidase, subunit delta: Amn_43780; sarcosine oxidase, subunit gamma: Amn_43760. Alternatively: Sarcosine + Tetrahydrofolate + Oxygen <=> Glycine + 5,10-Methylenetetrahydrofolate + Hydrogen peroxide (R12967, EC 1.5.3.24). Catalysed by sarcosine oxidase, subunit alpha: Amn_43770; sarcosine oxidase, subunit beta: Amn_43800; sarcosine oxidase, subunit delta: Amn_43780; sarcosine oxidase, subunit gamma: Amn_43760.
4) Glycine <=> L-Serine. 5,10-Methylenetetrahydrofolate + Glycine + H2O <=> Tetrahydrofolate + L-Serine (R00945, EC 2.1.2.1). Catalysed by glycine hydroxymethyltransferase: Amn_11660, Amn_23850, Amn_38140, Amn_pa03030.
5) L-Serine <=> Pyruvate. L-Serine <=> Pyruvate + Ammonia (R00220, EC 4.3.1.17, 4.3.1.19). Catalysed by L-serine dehydratase: Amn_26090, Amn_38190; threonine dehydratase: Amn_31610, Amn_pa02350; L-serine/L-threonine ammonia-lyase: Amn_39090.

[Adenine ribonucleotide degradation, AMP => Urate (module M00958, complete in this genome)]
1) AMP <=> IMP. Reaction R00181. No gene is listed for this step.
2) IMP <=> Inosine. IMP + H2O <=> Inosine + Orthophosphate (R01126, EC 3.1.3.5). Catalysed by 5'/3'-nucleotidase: Amn_30720, Amn_pa04220; 5'-nucleotidase / UDP-sugar diphosphatase: Amn_43010.
3) From the substrate of step 1: AMP <=> Adenosine. AMP + H2O <=> Adenosine + Orthophosphate (R00183, EC 3.1.3.5). Catalysed by 5'/3'-nucleotidase: Amn_30720, Amn_pa04220; 5'-nucleotidase / UDP-sugar diphosphatase: Amn_43010.
4) Adenosine <=> Inosine. Adenosine + H2O <=> Inosine + Ammonia (R01560, EC 3.5.4.4). Catalysed by adenosine deaminase: Amn_06080; purine-nucleoside/S-methyl-5'-thioadenosine phosphorylase / adenosine deaminase: Amn_40150.
5) Inosine <=> Hypoxanthine. Inosine + Orthophosphate <=> Hypoxanthine + alpha-D-Ribose 1-phosphate (R01863, EC 2.4.2.1). Catalysed by purine-nucleoside phosphorylase: Amn_06020; purine-nucleoside phosphorylase: Amn_29780; purine-nucleoside/S-methyl-5'-thioadenosine phosphorylase / adenosine deaminase: Amn_40150.
6) Hypoxanthine <=> Xanthine. Hypoxanthine + NAD+ + H2O <=> Xanthine + NADH + H+ (R01768, EC 1.17.1.4). Catalysed by xanthine dehydrogenase molybdenum-binding subunit: Amn_14900; xanthine dehydrogenase small subunit: Amn_44350; xanthine dehydrogenase large subunit: Amn_44340.
7) Xanthine <=> Urate. Xanthine + NAD+ + H2O <=> Urate + NADH + H+ (R02103, EC 1.17.1.4). Catalysed by xanthine dehydrogenase molybdenum-binding subunit: Amn_14900; xanthine dehydrogenase small subunit: Amn_44350; xanthine dehydrogenase large subunit: Amn_44340.

[Guanine ribonucleotide biosynthesis, IMP => GDP,GTP (module M00050, complete in this genome)]
1) IMP <=> Xanthosine 5'-phosphate. IMP + NAD+ + H2O <=> Xanthosine 5'-phosphate + NADH + H+ (R01130, EC 1.1.1.205). Catalysed by IMP dehydrogenase: Amn_23660.
2) Xanthosine 5'-phosphate <=> GMP. ATP + Xanthosine 5'-phosphate + Ammonia <=> AMP + Diphosphate + GMP (R01230, EC 6.3.5.2). Catalysed by GMP synthase (glutamine-hydrolysing): Amn_14770, Amn_51890. Alternatively: ATP + Xanthosine 5'-phosphate + L-Glutamine + H2O <=> AMP + Diphosphate + GMP + L-Glutamate (R01231, EC 6.3.5.2). Catalysed by GMP synthase (glutamine-hydrolysing): Amn_14770, Amn_51890.
3) GMP <=> GDP. ATP + GMP <=> ADP + GDP (R00332, EC 2.7.4.8). Catalysed by guanylate kinase: Amn_19430.
4) GDP <=> GTP. ATP + GDP <=> ADP + GTP (R00330, EC 2.7.4.6). Catalysed by nucleoside-diphosphate kinase: Amn_19710.

[Pyrimidine ribonucleotide biosynthesis, UMP => UDP/UTP,CDP/CTP (module M00052, complete in this genome)]
1) UMP <=> UDP. ATP + UMP <=> ADP + UDP (R00158, EC 2.7.4.22). Catalysed by uridylate kinase: Amn_26310.
2) UDP <=> UTP. ATP + UDP <=> ADP + UTP (R00156, EC 2.7.4.6). Catalysed by nucleoside-diphosphate kinase: Amn_19710.
3) UTP <=> CTP. ATP + UTP + Ammonia <=> ADP + Orthophosphate + CTP (R00571, EC 6.3.4.2). Catalysed by CTP synthase: Amn_26530. Alternatively: ATP + UTP + L-Glutamine + H2O <=> ADP + Orthophosphate + CTP + L-Glutamate (R00573, EC 6.3.4.2). Catalysed by CTP synthase: Amn_26530.
4) CTP <=> CDP. ATP + CDP <=> ADP + CTP (R00570, EC 2.7.4.6). Catalysed by nucleoside-diphosphate kinase: Amn_19710.

[Ectoine biosynthesis, aspartate => ectoine (module M00033, complete in this genome)]
1) L-Aspartate <=> 4-Phospho-L-aspartate. Reaction R00480 (Amn_45530, Amn_pa02010), as in step 1 of module M00016.
2) 4-Phospho-L-aspartate <=> L-Aspartate 4-semialdehyde. Reaction R02291 (Amn_53820), as in step 2 of module M00016.
3) L-Aspartate 4-semialdehyde <=> L-2,4-Diaminobutanoate. L-Glutamate + L-Aspartate 4-semialdehyde <=> 2-Oxoglutarate + L-2,4-Diaminobutanoate (R06977, EC 2.6.1.76). Catalysed by diaminobutyrate-2-oxoglutarate transaminase: Amn_pa02040; L-2,4-diaminobutyrate transaminase: Amn_11550.
4) L-2,4-Diaminobutanoate <=> N(gamma)-Acetyldiaminobutyrate. L-2,4-Diaminobutanoate + Acetyl-CoA <=> N(gamma)-Acetyldiaminobutyrate + CoA (R06978, EC 2.3.1.178). Catalysed by L-2,4-diaminobutyric acid acetyltransferase: Amn_pa02050.
5) N(gamma)-Acetyldiaminobutyrate <=> Ectoine. N(gamma)-Acetyldiaminobutyrate <=> H2O + Ectoine (R06979, EC 4.2.1.108). Catalysed by L-ectoine synthase: Amn_pa02030.

[Histidine degradation, histidine => N-formiminoglutamate => glutamate (module M00045, complete in this genome)]
1) L-Histidine <=> Urocanate. L-Histidine <=> Urocanate + Ammonia (R01168, EC 4.3.1.3). Catalysed by histidine ammonia-lyase: Amn_22740, Amn_51240, Amn_pa02610.
2) Urocanate <=> 4-Imidazolone-5-propanoate. 4-Imidazolone-5-propanoate <=> Urocanate + H2O (R02914, EC 4.2.1.49). Catalysed by urocanate hydratase: Amn_22760.
3) 4-Imidazolone-5-propanoate <=> N-Formimino-L-glutamate. 4-Imidazolone-5-propanoate + H2O <=> N-Formimino-L-glutamate (R02288, EC 3.5.2.7). Catalysed by imidazolonepropionase: Amn_22730.
4) N-Formimino-L-glutamate <=> N-Formyl-L-glutamate. N-Formimino-L-glutamate + H2O <=> N-Formyl-L-glutamate + Ammonia (R02286, EC 3.5.3.13). Catalysed by formimidoylglutamate deiminase: Amn_22720.
5) N-Formyl-L-glutamate <=> L-Glutamate. N-Formyl-L-glutamate + H2O <=> Formate + L-Glutamate (R00525, EC 3.5.1.68). Catalysed by N-formylglutamate deformylase: Amn_22750.

[Pantothenate biosynthesis, valine/L-aspartate => pantothenate (module M00119, complete in this genome)]
1) L-Valine <=> 3-Methyl-2-oxobutanoic acid. Reaction R01214 (Amn_17310, Amn_40010), as in step 5 of module M00019.
2) 3-Methyl-2-oxobutanoic acid <=> 2-Dehydropantoate. 5,10-Methylenetetrahydrofolate + 3-Methyl-2-oxobutanoic acid + H2O <=> Tetrahydrofolate + 2-Dehydropantoate (R01226, EC 2.1.2.11). Catalysed by 3-methyl-2-oxobutanoate hydroxymethyltransferase: Amn_31390, Amn_41840.
3) 2-Dehydropantoate <=> (R)-Pantoate. (R)-Pantoate + NADP+ <=> 2-Dehydropantoate + NADPH + H+ (R02472, EC 1.1.1.169). Catalysed by 2-dehydropantoate 2-reductase: Amn_07840.
4) New starting compound: L-Aspartate <=> beta-Alanine. L-Aspartate <=> beta-Alanine + CO2 (R00489, EC 4.1.1.11). Catalysed by aspartate 1-decarboxylase: Amn_10220, Amn_24710.
5) (R)-Pantoate + beta-Alanine <=> Pantothenate. ATP + (R)-Pantoate + beta-Alanine <=> AMP + Diphosphate + Pantothenate (R02473, EC 6.3.2.1). Catalysed by pantoate--beta-alanine ligase: Amn_31400.

[Coenzyme A biosynthesis, pantothenate => CoA (module M00120, complete in this genome)]
1) Pantothenate <=> D-4'-Phosphopantothenate. ATP + Pantothenate <=> ADP + D-4'-Phosphopantothenate (R03018, EC 2.7.1.33). Catalysed by type I pantothenate kinase: Amn_00270.
